Pyrimidine catabolism in Streptococcus pneumoniae 2082170
Subsystem of AGORA2 Streptococcus pneumoniae 2082170, a genome-scale metabolic model of Streptococcus pneumoniae 2082170, version 2.01. It holds 7 reactions and 7 genes.

reaction | equation | compartment | EC | gene rule | PMID
DCMP Deaminase | dCMP + Water + proton <-> dUMP + Ammonium | cytosol | 3.5.4.12 | AMCSP18_RS07905 | -
Deoxycytidine Deaminase | Deoxycytidine + Water + proton -> Deoxyuridine + Ammonium | cytosol | 3.5.4.5 | AMCSP18_RS08375 | -
NAD dependent dihydoorotic acid dehydrogenase | (S)-dihydroorotate + Nicotinamide adenine dinucleotide -> proton + Nicotinamide adenine dinucleotide - reduced + Orotate | cytosol | - | 914146.3.1146_10.peg or 914146.3.1147_11.peg | -
DUTP Diphosphatase | dUTP + Water -> dUMP + proton + Diphosphate | cytosol | 3.6.1.-, 3.6.1.23, 3.6.1.9 | AMCSP18_RS04235 | -
Cytidine Deaminase | Cytidine + Water + proton -> Ammonium + Uridine | cytosol | 3.5.4.5 | AMCSP18_RS08375 | -
Pyrimidine-Nucleoside Phosphorylase (Uracil) | hydrogenphosphate + Uridine <-> alpha-D-Ribose 1-phosphate + uracil | cytosol | 2.4.2.2, 2.4.2.3 | AMCSP18_RS08365 or AMCSP18_RS0102445 | -
pyrimidine nucleoside phosphorylase cytosine | cytosine + alpha-D-Ribose 1-phosphate <-> Cytidine + hydrogenphosphate | cytosol | 2.4.2.2 | AMCSP18_RS08365 | -

Genes: AMCSP18_RS08375, AMCSP18_RS07905, 914146.3.1146_10.peg, 914146.3.1147_11.peg, AMCSP18_RS04235, AMCSP18_RS08365, AMCSP18_RS0102445